Cholesterol biosynthesis 2 in Homo sapiens
Subsystem of blankName (saracardoso/Metabolic_Models), a genome-scale metabolic model of Homo sapiens. It holds 4 reactions and 3 genes.

reaction | equation | compartment | EC | gene rule | PMID
MAR01533 | 5alpha-cholesta-7,24-dien-3beta-ol + H+ + NADPH -> lathosterol + NADP+ | cytosol | 1.3.1.72 | DHCR24 | 7946524
MAR01557 | H+ + lathosterol + NADH + O2 -> 2 H2O + NAD+ + provitamin D3 | cytosol | 1.14.21.6 | SC5D | 11731337, 7946524
MAR01565 | H+ + NADPH + provitamin D3 -> cholesterol + NADP+ | cytosol | 1.3.1.21 | DHCR7 | 15670717, 7946524, 9465114
MAR01558 | H+ + lathosterol + NADPH + O2 -> 2 H2O + NADP+ + provitamin D3 | cytosol | 1.14.21.6 | SC5D | 11731337, 7946524

Genes: DHCR24, SC5D, DHCR7